ecModel_batch (SysBioChalmers/EnzymeConstrained_humanModels): Fatty acid oxidation (part 4 of 7)
Organism: Homo sapiens
930 reactions and 56 genes.

446. Beta Oxidation of Long Chain Fatty Acid (arm) (arm_FAOXC16080x)
   4 CoA + 4 H2O + 4 NAD+ + 4 O2 + palmitoyl-CoA → pmet_FAOXC16080x  (peroxisome)
   Genes: (ACAA1 and HSD17B4 and ACOX1) or (ACAA1 and EHHADH and ACOX1)

447. Beta Oxidation of Long Chain Fatty Acid (No1) (FAOXC16080xNo1)
   3.5613e-06 prot_Q15067 [extracellular] + 3.5613e-06 prot_P09110 [extracellular] + 3.5613e-06 prot_P51659 [extracellular] + pmet_FAOXC16080x [peroxisome] → 4 acetyl-CoA [peroxisome] + 4 H+ [peroxisome] + 4 H2O2 [peroxisome] + 4 NADH [peroxisome] + octanoyl-CoA [peroxisome]
   Genes: ACAA1 and HSD17B4 and ACOX1

448. Fatty Acid Beta Oxidation (C8->C6), Peroxisomal (No1) (FAOXC8C6xNo1)
   CoA [peroxisome] + H2O [peroxisome] + NAD+ [peroxisome] + O2 [peroxisome] + octanoyl-CoA [peroxisome] + 1.5288e-07 prot_Q08426 [extracellular] + 1.5288e-07 prot_Q15067 [extracellular] + 1.5288e-07 prot_P09110 [extracellular] + 1.5288e-07 prot_P51659 [extracellular] → acetyl-CoA [peroxisome] + H+ [peroxisome] + H2O2 [peroxisome] + hexanoyl-CoA [peroxisome] + NADH [peroxisome]
   Genes: ACAA1 and EHHADH and HSD17B4 and ACOX1

449. Fatty Acid Beta Oxidation (C6->C4), Peroxisomal (No1) (FAOXC6C4xNo1)
   CoA [peroxisome] + H2O [peroxisome] + hexanoyl-CoA [peroxisome] + NAD+ [peroxisome] + O2 [peroxisome] + 1.5288e-07 prot_Q08426 [extracellular] + 1.5288e-07 prot_Q15067 [extracellular] + 1.5288e-07 prot_P09110 [extracellular] + 1.5288e-07 prot_P51659 [extracellular] → acetyl-CoA [peroxisome] + butyryl-CoA [peroxisome] + H+ [peroxisome] + H2O2 [peroxisome] + NADH [peroxisome]
   Genes: ACAA1 and EHHADH and HSD17B4 and ACOX1

450. Beta Oxidation of Long Chain Fatty Acid (No2) (FAOXC16080xNo2)
   6.1151e-07 prot_Q08426 [extracellular] + 6.1151e-07 prot_Q15067 [extracellular] + 6.1151e-07 prot_P09110 [extracellular] + pmet_FAOXC16080x [peroxisome] → 4 acetyl-CoA [peroxisome] + 4 H+ [peroxisome] + 4 H2O2 [peroxisome] + 4 NADH [peroxisome] + octanoyl-CoA [peroxisome]
   Genes: ACAA1 and EHHADH and ACOX1

451. Fatty Acid Beta Oxidation (C16->C14), Peroxisomal (No1) (FAOXC16C14xNo1)
   CoA [peroxisome] + H2O [peroxisome] + NAD+ [peroxisome] + O2 [peroxisome] + palmitoyl-CoA [peroxisome] + 1.5288e-07 prot_Q08426 [extracellular] + 1.5288e-07 prot_Q15067 [extracellular] + 1.5288e-07 prot_P09110 [extracellular] + 1.5288e-07 prot_P51659 [extracellular] → acetyl-CoA [peroxisome] + H+ [peroxisome] + H2O2 [peroxisome] + myristoyl-CoA [peroxisome] + NADH [peroxisome]
   Genes: ACAA1 and EHHADH and HSD17B4 and ACOX1

452. Fatty Acid Beta Oxidation (C14->C12), Peroxisomal (No1) (FAOXC14C12xNo1)
   CoA [peroxisome] + H2O [peroxisome] + myristoyl-CoA [peroxisome] + NAD+ [peroxisome] + O2 [peroxisome] + 1.5288e-07 prot_Q08426 [extracellular] + 1.5288e-07 prot_Q15067 [extracellular] + 1.5288e-07 prot_P09110 [extracellular] + 1.5288e-07 prot_P51659 [extracellular] → acetyl-CoA [peroxisome] + H+ [peroxisome] + H2O2 [peroxisome] + lauroyl-CoA [peroxisome] + NADH [peroxisome]
   Genes: ACAA1 and EHHADH and HSD17B4 and ACOX1

453. Fatty Acid Beta Oxidation (C12->C10), Peroxisomal (No1) (FAOXC12C10xNo1)
   CoA [peroxisome] + H2O [peroxisome] + lauroyl-CoA [peroxisome] + NAD+ [peroxisome] + O2 [peroxisome] + 1.5288e-07 prot_Q08426 [extracellular] + 1.5288e-07 prot_Q15067 [extracellular] + 1.5288e-07 prot_P09110 [extracellular] + 1.5288e-07 prot_P51659 [extracellular] → acetyl-CoA [peroxisome] + decanoyl-CoA [peroxisome] + H+ [peroxisome] + H2O2 [peroxisome] + NADH [peroxisome]
   Genes: ACAA1 and EHHADH and HSD17B4 and ACOX1

454. Fatty Acid Beta Oxidation (C10->C8), Peroxisomal (No1) (FAOXC10C8xNo1)
   CoA [peroxisome] + decanoyl-CoA [peroxisome] + H2O [peroxisome] + NAD+ [peroxisome] + O2 [peroxisome] + 1.5288e-07 prot_Q08426 [extracellular] + 1.5288e-07 prot_Q15067 [extracellular] + 1.5288e-07 prot_P09110 [extracellular] + 1.5288e-07 prot_P51659 [extracellular] → acetyl-CoA [peroxisome] + H+ [peroxisome] + H2O2 [peroxisome] + NADH [peroxisome] + octanoyl-CoA [peroxisome]
   Genes: ACAA1 and EHHADH and HSD17B4 and ACOX1

455. Carnitine Dimethyl Nonanoyl Transferase, Revsible, Peroxisomal (reversible) (No2) (CSNAT2x_REVNo2)
   7.215e-06 prot_P43155 [extracellular] + pmet_CSNAT2x_REV [peroxisome] → L-carnitine [peroxisome] + 4,8-Dimethylnonanoyl Coenzyme A [peroxisome]
   Genes: CRAT

456. Carnitine Dimethyl Nonanoyl Transferase, Revsible, Peroxisomal (No2) (CSNAT2xNo2)
   7.215e-06 prot_P43155 [extracellular] + pmet_CSNAT2x [peroxisome] → CoA [peroxisome] + 4,8-dimethylnonanoylcarnitine [peroxisome]
   Genes: CRAT

457. Thioesterification of Succinyl Coenzyme A for Release into Cytosol (No1) (SUCCOAPETNo1)
   H2O [peroxisome] + succinyl-CoA [peroxisome] + 1.462e-06 prot_O14734 [extracellular] → CoA [peroxisome] + H+ [peroxisome] + succinate [peroxisome]
   Genes: ACOT8

458. Formation of 3-Hydroxy-Adipoyl Coa (arm) (arm_3HADICOAx)
   H2O + O2 + Adipoyl Coenzyme A → pmet_3HADICOAx  (peroxisome)
   Genes: (EHHADH and ACOX1) or (ECH1 and ACOX1)

459. Formation of 3-Hydroxy-Adipoyl Coa (No1) (3HADICOAxNo1)
   1.5288e-07 prot_Q08426 [extracellular] + 1.5288e-07 prot_Q15067 [extracellular] + pmet_3HADICOAx [peroxisome] → H2O2 [peroxisome] + 3-Hydroxy-Adipoyl Coenzyme A [peroxisome]
   Genes: EHHADH and ACOX1

460. Formation of 3-Hydroxy-Adipoyl Coa (No2) (3HADICOAxNo2)
   12.8601 prot_Q15067 [extracellular] + 12.8601 prot_Q13011 [extracellular] + pmet_3HADICOAx [peroxisome] → H2O2 [peroxisome] + 3-Hydroxy-Adipoyl Coenzyme A [peroxisome]
   Genes: ECH1 and ACOX1

461. Production of Hexadecanedioylcarnitine (reversible) (No2) (C16DCc_REVNo2)
   0.0057438 prot_Q92523 [extracellular] + pmet_C16DCc_REV [cytosol] → L-carnitine [cytosol] + Hexadecanedioyl Coenzyme A [cytosol]
   Genes: CPT1B

462. Production of Hexadecanedioylcarnitine (No2) (C16DCcNo2)
   0.0057438 prot_Q92523 [extracellular] + pmet_C16DCc [cytosol] → CoA [cytosol] + Hexadecanedioic Acid Mono-L-Carnitine Ester [cytosol]
   Genes: CPT1B

463. Production of 3-Hydroxy Hexadecadienoyl Carnitine (reversible) (No2) (C162OHc_REVNo2)
   0.0057438 prot_Q92523 [extracellular] + pmet_C162OHc_REV [cytosol] → L-carnitine [cytosol] + 3-Hydroxy Trans7,10-Hexadecadienoyl Coenzyme A [cytosol]
   Genes: CPT1B

464. Production of 3-Hydroxy Hexadecadienoyl Carnitine (No2) (C162OHcNo2)
   0.0057438 prot_Q92523 [extracellular] + pmet_C162OHc [cytosol] → CoA [cytosol] + 3-Hydroxy Trans7,10-Hexadecadienoyl Carnitine [cytosol]
   Genes: CPT1B

465. Production of 3-Hydroxyhexadecenoylcarnitine (reversible) (No2) (C161OHc_REVNo2)
   0.0057438 prot_Q92523 [extracellular] + pmet_C161OHc_REV [cytosol] → L-carnitine [cytosol] + 3-Hydroxyhexadecenoyl Coenzyme A [cytosol]
   Genes: CPT1B

466. Production of 3-Hydroxyhexadecenoylcarnitine (No2) (C161OHcNo2)
   0.0057438 prot_Q92523 [extracellular] + pmet_C161OHc [cytosol] → CoA [cytosol] + 3-Hydroxyhexadecenoylcarnitine [cytosol]
   Genes: CPT1B

467. Production of 3-Hydroxytetradecanoylcarnitine (reversible) (No2) (C14OHc_REVNo2)
   0.0057438 prot_Q92523 [extracellular] + pmet_C14OHc_REV [cytosol] → L-carnitine [cytosol] + (S)-3-hydroxytetradecanoyl-CoA [cytosol]
   Genes: CPT1B

468. Production of 3-Hydroxytetradecanoylcarnitine (No2) (C14OHcNo2)
   0.0057438 prot_Q92523 [extracellular] + pmet_C14OHc [cytosol] → CoA [cytosol] + 3-Hydroxy-Tetradecanoyl Carnitine [cytosol]
   Genes: CPT1B

469. Production of 3-Hydroxytetradeca Dienoyl Carnitine (reversible) (No2) (C142OHc_REVNo2)
   0.0057438 prot_Q92523 [extracellular] + pmet_C142OHc_REV [cytosol] → L-carnitine [cytosol] + 3-Hydroxy Trans5,8Tetradecadienoyl Coenzyme A [cytosol]
   Genes: CPT1B

470. Production of 3-Hydroxytetradeca Dienoyl Carnitine (No2) (C142OHcNo2)
   0.0057438 prot_Q92523 [extracellular] + pmet_C142OHc [cytosol] → CoA [cytosol] + 3-Hydroxy Trans5,8Tetradecadienoyl Carnitine [cytosol]
   Genes: CPT1B

471. Production of Tetradecadienoylcarnitine (reversible) (No2) (C142CPT1_REVNo2)
   0.0057438 prot_Q92523 [extracellular] + pmet_C142CPT1_REV [cytosol] → L-carnitine [cytosol] + Tetradecadienoyl Coenzyme A [cytosol]
   Genes: CPT1B

472. Production of Tetradecadienoylcarnitine (No2) (C142CPT1No2)
   0.0057438 prot_Q92523 [extracellular] + pmet_C142CPT1 [cytosol] → CoA [cytosol] + Tetradecadienoyl Carnitine [cytosol]
   Genes: CPT1B

473. Production of 3-Hydroxytetradecenoyl Carnitine (reversible) (No2) (C141OHc_REVNo2)
   0.0057438 prot_Q92523 [extracellular] + pmet_C141OHc_REV [cytosol] → L-carnitine [cytosol] + 3-Hydroxy Tetradecenoyl-7 Coenzyme A [cytosol]
   Genes: CPT1B

474. Production of 3-Hydroxytetradecenoyl Carnitine (No2) (C141OHcNo2)
   0.0057438 prot_Q92523 [extracellular] + pmet_C141OHc [cytosol] → CoA [cytosol] + 3-Hydroxy Tetradecenoyl-7-Carnitine [cytosol]
   Genes: CPT1B

475. Production of Myristoylcarnitine (reversible) (No2) (C140CPT1_REVNo2)
   0.0057438 prot_Q92523 [extracellular] + pmet_C140CPT1_REV [cytosol] → L-carnitine [cytosol] + myristoyl-CoA [cytosol]
   Genes: CPT1B

476. Production of Myristoylcarnitine (No2) (C140CPT1No2)
   0.0057438 prot_Q92523 [extracellular] + pmet_C140CPT1 [cytosol] → CoA [cytosol] + tetradecanoylcarnitine [cytosol]
   Genes: CPT1B

477. Production of 3-Ohdodecanoylcarnitinec (reversible) (No2) (C12OHc_REVNo2)
   0.0057438 prot_Q92523 [extracellular] + pmet_C12OHc_REV [cytosol] → L-carnitine [cytosol] + (S)-3-hydroxydodecanoyl-CoA [cytosol]
   Genes: CPT1B

478. Production of 3-Ohdodecanoylcarnitinec (No2) (C12OHcNo2)
   0.0057438 prot_Q92523 [extracellular] + pmet_C12OHc [cytosol] → CoA [cytosol] + 3-Hydroxydodecanoylcarnitine [cytosol]
   Genes: CPT1B

479. Production of Dodecanoylcarnitine (reversible) (No2) (C120CPT1_REVNo2)
   0.0057438 prot_Q92523 [extracellular] + pmet_C120CPT1_REV [cytosol] → lauroyl-CoA [cytosol] + L-carnitine [cytosol]
   Genes: CPT1B

480. Production of Dodecanoylcarnitine (No2) (C120CPT1No2)
   0.0057438 prot_Q92523 [extracellular] + pmet_C120CPT1 [cytosol] → CoA [cytosol] + Lauroyl Carnitine [cytosol]
   Genes: CPT1B

481. Production of 3-Ohdecanoylcarnitinec (reversible) (No2) (C10OHc_REVNo2)
   0.0057438 prot_Q92523 [extracellular] + pmet_C10OHc_REV [cytosol] → L-carnitine [cytosol] + (S)-hydroxydecanoyl-CoA [cytosol]
   Genes: CPT1B

482. Production of 3-Ohdecanoylcarnitinec (No2) (C10OHcNo2)
   0.0057438 prot_Q92523 [extracellular] + pmet_C10OHc [cytosol] → CoA [cytosol] + 3-Hydroxydecanoylcarnitine [cytosol]
   Genes: CPT1B

483. Production of Sebacoylcarnitine (reversible) (No2) (C10DCc_REVNo2)
   0.0057438 prot_Q92523 [extracellular] + pmet_C10DCc_REV [cytosol] → L-carnitine [cytosol] + Sebacoyl Coenzyme A [cytosol]
   Genes: CPT1B

484. Production of Sebacoylcarnitine (No2) (C10DCcNo2)
   0.0057438 prot_Q92523 [extracellular] + pmet_C10DCc [cytosol] → CoA [cytosol] + Sebacoyl Carnitine [cytosol]
   Genes: CPT1B

485. Production of Decanoylcarnitine (reversible) (No2) (C100CPT1_REVNo2)
   0.0057438 prot_Q92523 [extracellular] + pmet_C100CPT1_REV [cytosol] → decanoyl-CoA [cytosol] + L-carnitine [cytosol]
   Genes: CPT1B

486. Production of Decanoylcarnitine (No2) (C100CPT1No2)
   0.0057438 prot_Q92523 [extracellular] + pmet_C100CPT1 [cytosol] → CoA [cytosol] + Decanoyl Carnitine [cytosol]
   Genes: CPT1B

487. Carnitine O-Palmitoyltransferase (reversible) (No2) (LNLNCACPT1_REVNo2)
   0.0057438 prot_Q92523 [extracellular] + pmet_LNLNCACPT1_REV [cytosol] → L-carnitine [cytosol] + linolenoyl-CoA [cytosol]
   Genes: CPT1B

488. Carnitine O-Palmitoyltransferase (No2) (LNLNCACPT1No2)
   0.0057438 prot_Q92523 [extracellular] + pmet_LNLNCACPT1 [cytosol] → CoA [cytosol] + Alpha-Linolenyl Carnitine [cytosol]
   Genes: CPT1B

489. Carnitine O-Palmitoyltransferase (reversible) (No2) (ELAIDCPT1_REVNo2)
   0.0057438 prot_Q92523 [extracellular] + pmet_ELAIDCPT1_REV [cytosol] → (2E)-octadecenoyl-CoA [cytosol] + L-carnitine [cytosol]
   Genes: CPT1B

490. Carnitine O-Palmitoyltransferase (No2) (ELAIDCPT1No2)
   0.0057438 prot_Q92523 [extracellular] + pmet_ELAIDCPT1 [cytosol] → (9E)-octadecenoylcarnitine [cytosol] + CoA [cytosol]
   Genes: CPT1B

491. Transport of Octadecenoyl Coenzyme A into Mitochondrial Matrix (reversible) (No2) (C181CPT1_REVNo2)
   0.0057438 prot_Q92523 [extracellular] + pmet_C181CPT1_REV [cytosol] → L-carnitine [cytosol] + oleoyl-CoA [cytosol]
   Genes: CPT1B

492. Transport of Octadecenoyl Coenzyme A into Mitochondrial Matrix (No2) (C181CPT1No2)
   0.0057438 prot_Q92523 [extracellular] + pmet_C181CPT1 [cytosol] → CoA [cytosol] + octadecenoylcarnitine(5) [cytosol]
   Genes: CPT1B

493. Carnitine O-Palmitoyltransferase (reversible) (No2) (C161CPT12_REVNo2)
   0.0057438 prot_Q92523 [extracellular] + pmet_C161CPT12_REV [cytosol] → L-carnitine [cytosol] + (2E)-hexadecenoyl-CoA [cytosol]
   Genes: CPT1B

494. Carnitine O-Palmitoyltransferase (No2) (C161CPT12No2)
   0.0057438 prot_Q92523 [extracellular] + pmet_C161CPT12 [cytosol] → CoA [cytosol] + hexadecenoylcarnitine(9) [cytosol]
   Genes: CPT1B

495. Production of Isovalerylcarnitine (reversible) (No2) (C50CPT1_REVNo2)
   0.0057438 prot_Q92523 [extracellular] + pmet_C50CPT1_REV [cytosol] → L-carnitine [cytosol] + isovaleryl-CoA [cytosol]
   Genes: CPT1B

496. Production of Isovalerylcarnitine (No2) (C50CPT1No2)
   0.0057438 prot_Q92523 [extracellular] + pmet_C50CPT1 [cytosol] → CoA [cytosol] + Isovaleryl Carnitine [cytosol]
   Genes: CPT1B

497. Aldehyde Dehydrogenase (Pristanal, NAD) (No1) (ALDD21No1)
   H2O [cytosol] + NAD+ [cytosol] + 2(S)-pristanal [cytosol] + 7.9365e-05 prot_P51648 [extracellular] → 2 H+ [cytosol] + NADH [cytosol] + pristanic acid [cytosol]
   Genes: ALDH3A2

498. Fatty-Acid- Coenzyme A Ligase (No1) (FACOAL191No1)
   ATP [cytosol] + CoA [cytosol] + pristanic acid [cytosol] + 0.0095785 prot_O14975 [extracellular] → AMP [cytosol] + PPi [cytosol] + Pristanoyl Coenzyme A [cytosol]
   Genes: SLC27A2

499. Beta Oxidation of Long Chain Fatty Acid (Odd Chain) (No1) (FAOXC170mNo1)
   7 CoA [mitochondria] + 7 FAD [mitochondria] + 7 H2O [mitochondria] + heptadecanoyl-CoA [mitochondria] + 7 NAD+ [mitochondria] + 1.4468e-05 prot_P11310 [extracellular] → 7 acetyl-CoA [mitochondria] + 7 FADH2 [mitochondria] + 7 H+ [mitochondria] + 7 NADH [mitochondria] + propanoyl-CoA [mitochondria]
   Genes: ACADM

500. Beta Oxidation of Fatty Acid (arm) (arm_FAOXC182806m)
   5 CoA + 3 FAD + 5 H2O + linoleoyl-CoA + 5 NAD+ → pmet_FAOXC182806m  (mitochondria)
   Genes: ACADM or ACADS

501. Beta Oxidation of Fatty Acid (No1) (FAOXC182806mNo1)
   1.4468e-05 prot_P11310 [extracellular] + pmet_FAOXC182806m [mitochondria] → 5 acetyl-CoA [mitochondria] + 3 FADH2 [mitochondria] + 5 H+ [mitochondria] + 5 NADH [mitochondria] + octanoyl-CoA [mitochondria]
   Genes: ACADM

502. Beta Oxidation of Fatty Acid (No2) (FAOXC182806mNo2)
   6.825e-06 prot_P16219 [extracellular] + pmet_FAOXC182806m [mitochondria] → 5 acetyl-CoA [mitochondria] + 3 FADH2 [mitochondria] + 5 H+ [mitochondria] + 5 NADH [mitochondria] + octanoyl-CoA [mitochondria]
   Genes: ACADS

503. Beta Oxidation of Fatty Acid (arm) (arm_FAOXC18280m)
   (6Z,9Z)-octadecadienoyl-CoA + 5 CoA + 3 FAD + 5 H2O + 5 NAD+ → pmet_FAOXC18280m  (mitochondria)
   Genes: ACADM or ACADS

504. Beta Oxidation of Fatty Acid (No1) (FAOXC18280mNo1)
   1.4468e-05 prot_P11310 [extracellular] + pmet_FAOXC18280m [mitochondria] → 5 acetyl-CoA [mitochondria] + 3 FADH2 [mitochondria] + 5 H+ [mitochondria] + 5 NADH [mitochondria] + octanoyl-CoA [mitochondria]
   Genes: ACADM

505. Beta Oxidation of Fatty Acid (No2) (FAOXC18280mNo2)
   6.825e-06 prot_P16219 [extracellular] + pmet_FAOXC18280m [mitochondria] → 5 acetyl-CoA [mitochondria] + 3 FADH2 [mitochondria] + 5 H+ [mitochondria] + 5 NADH [mitochondria] + octanoyl-CoA [mitochondria]
   Genes: ACADS

506. Beta Oxidation of Long Chain Fatty Acid (arm) (arm_FAOXC200180m)
   CoA + eicosanoyl-CoA + FAD + H2O + NAD+ → pmet_FAOXC200180m  (mitochondria)
   Genes: ACADM or ACADS

507. Beta Oxidation of Long Chain Fatty Acid (No1) (FAOXC200180mNo1)
   1.4468e-05 prot_P11310 [extracellular] + pmet_FAOXC200180m [mitochondria] → acetyl-CoA [mitochondria] + FADH2 [mitochondria] + H+ [mitochondria] + NADH [mitochondria] + stearoyl-CoA [mitochondria]
   Genes: ACADM

508. Beta Oxidation of Long Chain Fatty Acid (arm) (arm_FAOXC180)
   CoA + FAD + H2O + NAD+ + stearoyl-CoA → pmet_FAOXC180  (mitochondria)
   Genes: ACADM or ACADS

509. Beta Oxidation of Long Chain Fatty Acid (No1) (FAOXC180No1)
   1.4468e-05 prot_P11310 [extracellular] + pmet_FAOXC180 [mitochondria] → acetyl-CoA [mitochondria] + FADH2 [mitochondria] + H+ [mitochondria] + NADH [mitochondria] + palmitoyl-CoA [mitochondria]
   Genes: ACADM

510. Beta Oxidation of Long Chain Fatty Acid (No2) (FAOXC180No2)
   6.825e-06 prot_P16219 [extracellular] + pmet_FAOXC180 [mitochondria] → acetyl-CoA [mitochondria] + FADH2 [mitochondria] + H+ [mitochondria] + NADH [mitochondria] + palmitoyl-CoA [mitochondria]
   Genes: ACADS

511. Fatty Acid Beta Oxidation (C18->C18Oh), Mitochondrial (No1) (FAOXC18C18OHmNo1)
   FAD [mitochondria] + H2O [mitochondria] + stearoyl-CoA [mitochondria] + 2.3837e-06 prot_P49748 [extracellular] + 2.3837e-06 prot_P40939 [extracellular] → FADH2 [mitochondria] + (S)-3-Hydroxyoctadecanoyl Coenzyme A [mitochondria]
   Genes: ACADVL and HADHA

512. Beta Oxidation of Long Chain Fatty Acid (No2) (FAOXC200180mNo2)
   6.825e-06 prot_P16219 [extracellular] + pmet_FAOXC200180m [mitochondria] → acetyl-CoA [mitochondria] + FADH2 [mitochondria] + H+ [mitochondria] + NADH [mitochondria] + stearoyl-CoA [mitochondria]
   Genes: ACADS

513. Beta Oxidation of Fatty Acid (arm) (arm_FAOXC2031836m)
   CoA + dihomo-gamma-linolenoyl-CoA + FAD + H2O + NAD+ → pmet_FAOXC2031836m  (mitochondria)
   Genes: ACADM or ACADS

514. Beta Oxidation of Fatty Acid (No1) (FAOXC2031836mNo1)
   1.4468e-05 prot_P11310 [extracellular] + pmet_FAOXC2031836m [mitochondria] → acetyl-CoA [mitochondria] + FADH2 [mitochondria] + gamma-linolenoyl-CoA [mitochondria] + H+ [mitochondria] + NADH [mitochondria]
   Genes: ACADM

515. Beta Oxidation of Fatty Acid (arm) (arm_FAOXC183806m)
   5 CoA + gamma-linolenoyl-CoA + 5 H2O + 5 NAD+ + 2 O2 → pmet_FAOXC183806m  (mitochondria)
   Genes: ACADM or ACADS

516. Beta Oxidation of Fatty Acid (No1) (FAOXC183806mNo1)
   1.4468e-05 prot_P11310 [extracellular] + pmet_FAOXC183806m [mitochondria] → 5 acetyl-CoA [mitochondria] + 5 H+ [mitochondria] + 2 H2O2 [mitochondria] + 5 NADH [mitochondria] + octanoyl-CoA [mitochondria]
   Genes: ACADM

517. Beta Oxidation of Fatty Acid (No2) (FAOXC183806mNo2)
   6.825e-06 prot_P16219 [extracellular] + pmet_FAOXC183806m [mitochondria] → 5 acetyl-CoA [mitochondria] + 5 H+ [mitochondria] + 2 H2O2 [mitochondria] + 5 NADH [mitochondria] + octanoyl-CoA [mitochondria]
   Genes: ACADS

518. Fatty Acid Beta Oxidation (C18:3->C16:3), Mitochondrial (No1) (FAOXC183C163GmNo1)
   CoA [mitochondria] + FAD [mitochondria] + gamma-linolenoyl-CoA [mitochondria] + H2O [mitochondria] + NAD+ [mitochondria] + 6.825e-06 prot_P49748 [extracellular] + 6.825e-06 prot_P40939 [extracellular] + 6.825e-06 prot_P55084 [extracellular] → acetyl-CoA [mitochondria] + FADH2 [mitochondria] + H+ [mitochondria] + NADH [mitochondria] + 4,7,10-Hexadecatrienoyl Coenzyme A [mitochondria]
   Genes: ACADVL and HADHA and HADHB

519. Fatty Acid Beta Oxidation (C16:3->C16:4), Mitochondrial (No1) (FAOXC163C164GmNo1)
   FAD [mitochondria] + 4,7,10-Hexadecatrienoyl Coenzyme A [mitochondria] + 6.825e-06 prot_P49748 [extracellular] → FADH2 [mitochondria] + 2,4,7,10-Hexadecatetraenoyl Coenzyme A [mitochondria]
   Genes: ACADVL

520. Fatty Acid Beta Oxidation (C16:4->C16:3), Mitochondrial (No1) (FAOXC164GC163mNo1)
   H+ [mitochondria] + NADPH [mitochondria] + 2,4,7,10-Hexadecatetraenoyl Coenzyme A [mitochondria] + 2.924e-05 prot_Q16698 [extracellular] → NADP+ [mitochondria] + 3,7,10-Hexadecatrienoyl Coenzyme A [mitochondria]
   Genes: DECR1

521. Isomerization (C16:3), Mitochondrial (No1) (FAOXC163GmNo1)
   3,7,10-Hexadecatrienoyl Coenzyme A [mitochondria] + 1.0175e-05 prot_P42126 [extracellular] → 2,7,10-Hexadecatrienoyl Coenzyme A [mitochondria]
   Genes: ECI1

522. Fatty Acid Beta Oxidation (C16:3->C14:2), Mitochondrial (No1) (FAOXC163GC142mNo1)
   CoA [mitochondria] + H2O [mitochondria] + NAD+ [mitochondria] + 2,7,10-Hexadecatrienoyl Coenzyme A [mitochondria] + 1.8769e-05 prot_P40939 [extracellular] + 1.8769e-05 prot_P55084 [extracellular] → acetyl-CoA [mitochondria] + H+ [mitochondria] + NADH [mitochondria] + 5,8-Tetradecadienoyl Coenzyme A [mitochondria]
   Genes: HADHA and HADHB

523. Fatty Acid Beta Oxidation (C14:2->C12:2), Mitochondrial (No1) (FAOXC142C122mNo1)
   CoA [mitochondria] + FAD [mitochondria] + H2O [mitochondria] + NAD+ [mitochondria] + 5,8-Tetradecadienoyl Coenzyme A [mitochondria] + 6.825e-06 prot_P49748 [extracellular] + 6.825e-06 prot_P40939 [extracellular] + 6.825e-06 prot_P55084 [extracellular] → acetyl-CoA [mitochondria] + FADH2 [mitochondria] + H+ [mitochondria] + NADH [mitochondria] + 3,6-Dodecadienoyl Coenzyme A [mitochondria]
   Genes: ACADVL and HADHA and HADHB

524. Isomerization (C12:2), Mitochondrial (No1) (FAOXC122mNo1)
   3,6-Dodecadienoyl Coenzyme A [mitochondria] + 1.0175e-05 prot_P42126 [extracellular] → 2,6-Dodecadienoyl Coenzyme A [mitochondria]
   Genes: ECI1

525. Fatty Acid Beta Oxidation (C12:2->C10:1), Mitochondrial (No1) (FAOXC122C101mNo1)
   CoA [mitochondria] + H2O [mitochondria] + NAD+ [mitochondria] + 2,6-Dodecadienoyl Coenzyme A [mitochondria] + 1.5288e-07 prot_P30084 [extracellular] + 1.5288e-07 prot_Q16836 [extracellular] + 1.5288e-07 prot_P42765 [extracellular] → 4-cis-decenoyl-CoA [mitochondria] + acetyl-CoA [mitochondria] + H+ [mitochondria] + NADH [mitochondria]
   Genes: ECHS1 and HADH and ACAA2

526. Acyl Coenzyme A Oxidase (No1) (RE3626MNo1)
   4-cis-decenoyl-CoA [mitochondria] + O2 [mitochondria] + 12.8601 prot_Q15067 [extracellular] → 2-trans-4-cis-decadienoyl-CoA [mitochondria] + H2O2 [mitochondria]
   Genes: ACOX1

527. Reduction (C10:2->C10:1), Mitochondrial (No1) (FAOXC102C101mNo1)
   2-trans-4-cis-decadienoyl-CoA [mitochondria] + H+ [mitochondria] + NADPH [mitochondria] + 2.924e-05 prot_Q16698 [extracellular] → NADP+ [mitochondria] + trans-3-decenoyl-CoA [mitochondria]
   Genes: DECR1

528. Beta Oxidation of Fatty Acid (No2) (FAOXC2031836mNo2)
   6.825e-06 prot_P16219 [extracellular] + pmet_FAOXC2031836m [mitochondria] → acetyl-CoA [mitochondria] + FADH2 [mitochondria] + gamma-linolenoyl-CoA [mitochondria] + H+ [mitochondria] + NADH [mitochondria]
   Genes: ACADS

529. Beta Oxidation Fatty Acid (arm) (arm_FAOXC204184m)
   (8Z,11Z,14Z,17Z)-eicosatetraenoyl-CoA + CoA + FAD + H2O + NAD+ → pmet_FAOXC204184m  (mitochondria)
   Genes: ACADM or ACADS

530. Beta Oxidation Fatty Acid (No1) (FAOXC204184mNo1)
   1.4468e-05 prot_P11310 [extracellular] + pmet_FAOXC204184m [mitochondria] → (6Z,9Z,12Z,15Z)-octadecatetraenoyl-CoA [mitochondria] + acetyl-CoA [mitochondria] + FADH2 [mitochondria] + H+ [mitochondria] + NADH [mitochondria]
   Genes: ACADM

531. Beta Oxidation of Fatty Acid (arm) (arm_FAOXC18480m)
   (6Z,9Z,12Z,15Z)-octadecatetraenoyl-CoA + 5 CoA + FAD + 5 H2O + 5 NAD+ → pmet_FAOXC18480m  (mitochondria)
   Genes: ACADM or ACADS

532. Beta Oxidation of Fatty Acid (No1) (FAOXC18480mNo1)
   1.4468e-05 prot_P11310 [extracellular] + pmet_FAOXC18480m [mitochondria] → 5 acetyl-CoA [mitochondria] + FADH2 [mitochondria] + 5 H+ [mitochondria] + 5 NADH [mitochondria] + octanoyl-CoA [mitochondria]
   Genes: ACADM

533. Beta Oxidation of Fatty Acid (No2) (FAOXC18480mNo2)
   6.825e-06 prot_P16219 [extracellular] + pmet_FAOXC18480m [mitochondria] → 5 acetyl-CoA [mitochondria] + FADH2 [mitochondria] + 5 H+ [mitochondria] + 5 NADH [mitochondria] + octanoyl-CoA [mitochondria]
   Genes: ACADS

534. Fatty Acid Beta Oxidation (C18:4->C16:4), Mitochondrial (No1) (FAOXC184C164mNo1)
   (6Z,9Z,12Z,15Z)-octadecatetraenoyl-CoA [mitochondria] + CoA [mitochondria] + FAD [mitochondria] + H2O [mitochondria] + NAD+ [mitochondria] + 6.825e-06 prot_P49748 [extracellular] + 6.825e-06 prot_P40939 [extracellular] + 6.825e-06 prot_P55084 [extracellular] → acetyl-CoA [mitochondria] + FADH2 [mitochondria] + H+ [mitochondria] + NADH [mitochondria] + 4,7,10,13-Hexadecatetraenoyl Coenzyme A [mitochondria]
   Genes: ACADVL and HADHA and HADHB

535. Fatty Acid Beta Oxidation (C16:4->C16:5), Mitochondrial (No1) (FAOXC164C165mNo1)
   FAD [mitochondria] + 4,7,10,13-Hexadecatetraenoyl Coenzyme A [mitochondria] + 6.825e-06 prot_P49748 [extracellular] → FADH2 [mitochondria] + 2,4,7,10,13-Hexadecapentaenoyl Coenzyme A [mitochondria]
   Genes: ACADVL

536. Fatty Acid Beta Oxidation (C16:5->C16:4), Mitochondrial (No1) (FAOXC165C164mNo1)
   H+ [mitochondria] + NADPH [mitochondria] + 2,4,7,10,13-Hexadecapentaenoyl Coenzyme A [mitochondria] + 2.924e-05 prot_Q16698 [extracellular] → NADP+ [mitochondria] + 3,7,10,13-Hexadecatetraenoyl Coenzyme A [mitochondria]
   Genes: DECR1

537. Isomerization (C16:4), Mitochondrial (No1) (FAOXC164mNo1)
   3,7,10,13-Hexadecatetraenoyl Coenzyme A [mitochondria] + 1.0175e-05 prot_P42126 [extracellular] → 2,7,10,13-Hexadecatetraenoyl Coenzyme A [mitochondria]
   Genes: ECI1

538. Fatty Acid Beta Oxidation (C16:4->C14:3), Mitochondrial (No1) (FAOXC164C143mNo1)
   CoA [mitochondria] + H2O [mitochondria] + NAD+ [mitochondria] + 2,7,10,13-Hexadecatetraenoyl Coenzyme A [mitochondria] + 1.8769e-05 prot_P40939 [extracellular] + 1.8769e-05 prot_P55084 [extracellular] → acetyl-CoA [mitochondria] + H+ [mitochondria] + NADH [mitochondria] + 5,8,11-Tetradecatrienoyl Coenzyme A [mitochondria]
   Genes: HADHA and HADHB

539. Beta Oxidation Fatty Acid (No2) (FAOXC204184mNo2)
   6.825e-06 prot_P16219 [extracellular] + pmet_FAOXC204184m [mitochondria] → (6Z,9Z,12Z,15Z)-octadecatetraenoyl-CoA [mitochondria] + acetyl-CoA [mitochondria] + FADH2 [mitochondria] + H+ [mitochondria] + NADH [mitochondria]
   Genes: ACADS

540. Beta Oxidation of Long Chain Fatty Acid (arm) (arm_FAOXC2242046m)
   (7Z,10Z,13Z,16Z)-docosatetraenoyl-CoA + CoA + FAD + H2O + NAD+ → pmet_FAOXC2242046m  (mitochondria)
   Genes: ACADM or ACADS

541. Beta Oxidation of Long Chain Fatty Acid (No1) (FAOXC2242046mNo1)
   1.4468e-05 prot_P11310 [extracellular] + pmet_FAOXC2242046m [mitochondria] → acetyl-CoA [mitochondria] + arachidonyl-CoA [mitochondria] + FADH2 [mitochondria] + H+ [mitochondria] + NADH [mitochondria]
   Genes: ACADM

542. Beta Oxidation of Long Chain Fatty Acid (arm) (arm_FAOXC204)
   arachidonyl-CoA + 9 CoA + 5 FAD + 9 H2O + 9 NAD+ → pmet_FAOXC204  (mitochondria)
   Genes: ACADM or ACADS

543. Beta Oxidation of Long Chain Fatty Acid (No1) (FAOXC204No1)
   1.4468e-05 prot_P11310 [extracellular] + pmet_FAOXC204 [mitochondria] → 10 acetyl-CoA [mitochondria] + 5 FADH2 [mitochondria] + 9 H+ [mitochondria] + 9 NADH [mitochondria]
   Genes: ACADM

544. Beta Oxidation of Long Chain Fatty Acid (No2) (FAOXC204No2)
   6.825e-06 prot_P16219 [extracellular] + pmet_FAOXC204 [mitochondria] → 10 acetyl-CoA [mitochondria] + 5 FADH2 [mitochondria] + 9 H+ [mitochondria] + 9 NADH [mitochondria]
   Genes: ACADS

545. Beta Oxidation of Long Chain Fatty Acid (No2) (FAOXC2242046mNo2)
   6.825e-06 prot_P16219 [extracellular] + pmet_FAOXC2242046m [mitochondria] → acetyl-CoA [mitochondria] + arachidonyl-CoA [mitochondria] + FADH2 [mitochondria] + H+ [mitochondria] + NADH [mitochondria]
   Genes: ACADS

546. Beta Oxidation of Long Chain Fatty Acid (arm) (arm_FAOXC2252053m)
   (4Z,7Z,10Z,13Z,16Z)-docosapentaenoyl-CoA + CoA + H2O + NAD+ + O2 → pmet_FAOXC2252053m  (mitochondria)
   Genes: ACADM or ACADS

547. Beta Oxidation of Long Chain Fatty Acid (No1) (FAOXC2252053mNo1)
   1.4468e-05 prot_P11310 [extracellular] + pmet_FAOXC2252053m [mitochondria] → (5Z,8Z,11Z,14Z,17Z)-eicosapentaenoyl-CoA [mitochondria] + acetyl-CoA [mitochondria] + H+ [mitochondria] + H2O2 [mitochondria] + NADH [mitochondria]
   Genes: ACADM

548. Beta Oxidation of Fatty Acid (arm) (arm_FAOXC2051843m)
   (5Z,8Z,11Z,14Z,17Z)-eicosapentaenoyl-CoA + CoA + H2O + NAD+ → pmet_FAOXC2051843m  (mitochondria)
   Genes: ACADM or ACADS

549. Beta Oxidation of Fatty Acid (No1) (FAOXC2051843mNo1)
   1.4468e-05 prot_P11310 [extracellular] + pmet_FAOXC2051843m [mitochondria] → (6Z,9Z,12Z,15Z)-octadecatetraenoyl-CoA [mitochondria] + acetyl-CoA [mitochondria] + H+ [mitochondria] + NADH [mitochondria]
   Genes: ACADM

550. Beta Oxidation of Fatty Acid (No2) (FAOXC2051843mNo2)
   6.825e-06 prot_P16219 [extracellular] + pmet_FAOXC2051843m [mitochondria] → (6Z,9Z,12Z,15Z)-octadecatetraenoyl-CoA [mitochondria] + acetyl-CoA [mitochondria] + H+ [mitochondria] + NADH [mitochondria]
   Genes: ACADS

551. Beta Oxidation of Long Chain Fatty Acid (No2) (FAOXC2252053mNo2)
   6.825e-06 prot_P16219 [extracellular] + pmet_FAOXC2252053m [mitochondria] → (5Z,8Z,11Z,14Z,17Z)-eicosapentaenoyl-CoA [mitochondria] + acetyl-CoA [mitochondria] + H+ [mitochondria] + H2O2 [mitochondria] + NADH [mitochondria]
   Genes: ACADS

552. Beta Oxidation of Long Chain Fatty Acid (arm) (arm_FAOXC226205m)
   (4Z,7Z,10Z,13Z,16Z,19Z)-docosahexaenoyl-CoA + CoA + H2O + NAD+ → pmet_FAOXC226205m  (mitochondria)
   Genes: ACADM or ACADS

553. Beta Oxidation of Long Chain Fatty Acid (No1) (FAOXC226205mNo1)
   1.4468e-05 prot_P11310 [extracellular] + pmet_FAOXC226205m [mitochondria] → (5Z,8Z,11Z,14Z,17Z)-eicosapentaenoyl-CoA [mitochondria] + acetyl-CoA [mitochondria] + H+ [mitochondria] + NADH [mitochondria]
   Genes: ACADM

554. Beta Oxidation of Long Chain Fatty Acid (No2) (FAOXC226205mNo2)
   6.825e-06 prot_P16219 [extracellular] + pmet_FAOXC226205m [mitochondria] → (5Z,8Z,11Z,14Z,17Z)-eicosapentaenoyl-CoA [mitochondria] + acetyl-CoA [mitochondria] + H+ [mitochondria] + NADH [mitochondria]
   Genes: ACADS

555. Beta Oxidation of Long Chain Fatty Acid (arm) (arm_FAOXC241181x)
   (15Z)-tetracosenoyl-CoA + 3 CoA + 3 H2O + 3 NAD+ + 3 O2 → pmet_FAOXC241181x  (peroxisome)
   Genes: (ACAA1 and HSD17B4 and ACOX1) or (ACAA1 and EHHADH and ACOX1)

556. Beta Oxidation of Long Chain Fatty Acid (No1) (FAOXC241181xNo1)
   1.4172e-06 prot_Q15067 [extracellular] + 1.4172e-06 prot_P09110 [extracellular] + 1.4172e-06 prot_P51659 [extracellular] + pmet_FAOXC241181x [peroxisome] → 3 acetyl-CoA [peroxisome] + 3 H+ [peroxisome] + 3 H2O2 [peroxisome] + 3 NADH [peroxisome] + oleoyl-CoA [peroxisome]
   Genes: ACAA1 and HSD17B4 and ACOX1

557. Beta Oxidation of Long Chain Fatty Acid (No2) (FAOXC241181xNo2)
   4.5863e-07 prot_Q08426 [extracellular] + 4.5863e-07 prot_Q15067 [extracellular] + 4.5863e-07 prot_P09110 [extracellular] + pmet_FAOXC241181x [peroxisome] → 3 acetyl-CoA [peroxisome] + 3 H+ [peroxisome] + 3 H2O2 [peroxisome] + 3 NADH [peroxisome] + oleoyl-CoA [peroxisome]
   Genes: ACAA1 and EHHADH and ACOX1

558. Beta Oxidation of Long Chain Fatty Acid (arm) (arm_FAOXC2442246x)
   (9Z,12Z,15Z,18Z)-tetracosatetraenoyl-CoA + CoA + H2O + NAD+ + O2 → pmet_FAOXC2442246x  (peroxisome)
   Genes: (ACAA1 and HSD17B4 and ACOX1) or (ACAA1 and EHHADH and ACOX1)

559. Beta Oxidation of Long Chain Fatty Acid (No1) (FAOXC2442246xNo1)
   1.4172e-06 prot_Q15067 [extracellular] + 1.4172e-06 prot_P09110 [extracellular] + 1.4172e-06 prot_P51659 [extracellular] + pmet_FAOXC2442246x [peroxisome] → acetyl-CoA [peroxisome] + H+ [peroxisome] + H2O2 [peroxisome] + NADH [peroxisome] + (7Z,10Z,13Z,16Z)-docosatetraenoyl-CoA [peroxisome]
   Genes: ACAA1 and HSD17B4 and ACOX1

560. Beta Oxidation of Long Chain Fatty Acid (No2) (FAOXC2442246xNo2)
   1.5288e-07 prot_Q08426 [extracellular] + 1.5288e-07 prot_Q15067 [extracellular] + 1.5288e-07 prot_P09110 [extracellular] + pmet_FAOXC2442246x [peroxisome] → acetyl-CoA [peroxisome] + H+ [peroxisome] + H2O2 [peroxisome] + NADH [peroxisome] + (7Z,10Z,13Z,16Z)-docosatetraenoyl-CoA [peroxisome]
   Genes: ACAA1 and EHHADH and ACOX1

561. Beta Oxidation of Long Chain Fatty Acid (arm) (arm_FAOXC2452253x)
   (9Z,12Z,15Z,18Z,21Z)-tetracosapentaenoyl-CoA + CoA + H2O + NAD+ + O2 → pmet_FAOXC2452253x  (peroxisome)
   Genes: (ACAA1 and HSD17B4 and ACOX1) or (ACAA1 and EHHADH and ACOX1)

562. Beta Oxidation of Long Chain Fatty Acid (No1) (FAOXC2452253xNo1)
   1.4172e-06 prot_Q15067 [extracellular] + 1.4172e-06 prot_P09110 [extracellular] + 1.4172e-06 prot_P51659 [extracellular] + pmet_FAOXC2452253x [peroxisome] → acetyl-CoA [peroxisome] + H+ [peroxisome] + H2O2 [peroxisome] + NADH [peroxisome] + (7Z,10Z,13Z,16Z,19Z)-docosapentaenoyl-CoA [peroxisome]
   Genes: ACAA1 and HSD17B4 and ACOX1

563. Beta Oxidation of Long Chain Fatty Acid (No2) (FAOXC2452253xNo2)
   1.5288e-07 prot_Q08426 [extracellular] + 1.5288e-07 prot_Q15067 [extracellular] + 1.5288e-07 prot_P09110 [extracellular] + pmet_FAOXC2452253x [peroxisome] → acetyl-CoA [peroxisome] + H+ [peroxisome] + H2O2 [peroxisome] + NADH [peroxisome] + (7Z,10Z,13Z,16Z,19Z)-docosapentaenoyl-CoA [peroxisome]
   Genes: ACAA1 and EHHADH and ACOX1

564. Beta Oxidation of Long Chain Fatty Acid (arm) (arm_FAOXC2452256x)
   (6Z,9Z,12Z,15Z,18Z)-tetracosapentaenoyl-CoA + CoA + H2O + NAD+ + O2 → pmet_FAOXC2452256x  (peroxisome)
   Genes: (ACAA1 and HSD17B4 and ACOX1) or (ACAA1 and EHHADH and ACOX1)

565. Beta Oxidation of Long Chain Fatty Acid (No1) (FAOXC2452256xNo1)
   1.4172e-06 prot_Q15067 [extracellular] + 1.4172e-06 prot_P09110 [extracellular] + 1.4172e-06 prot_P51659 [extracellular] + pmet_FAOXC2452256x [peroxisome] → (4Z,7Z,10Z,13Z,16Z)-docosapentaenoyl-CoA [peroxisome] + acetyl-CoA [peroxisome] + H+ [peroxisome] + H2O2 [peroxisome] + NADH [peroxisome]
   Genes: ACAA1 and HSD17B4 and ACOX1

566. Beta Oxidation of Long Chain Fatty Acid (arm) (arm_FAOXC2252053x)
   (4Z,7Z,10Z,13Z,16Z)-docosapentaenoyl-CoA + CoA + H2O + NAD+ + O2 → pmet_FAOXC2252053x  (peroxisome)
   Genes: (ACAA1 and HSD17B4 and ACOX1) or (ACAA1 and EHHADH and ACOX1)

567. Beta Oxidation of Long Chain Fatty Acid (No1) (FAOXC2252053xNo1)
   1.4172e-06 prot_Q15067 [extracellular] + 1.4172e-06 prot_P09110 [extracellular] + 1.4172e-06 prot_P51659 [extracellular] + pmet_FAOXC2252053x [peroxisome] → acetyl-CoA [peroxisome] + H+ [peroxisome] + H2O2 [peroxisome] + NADH [peroxisome] + (5Z,8Z,11Z,14Z,17Z)-eicosapentaenoyl-CoA [peroxisome]
   Genes: ACAA1 and HSD17B4 and ACOX1